# Cardiolipin Biosynthesis CL(20:2(11Z,14Z)/20:4(5Z,8Z,11Z,14Z)/20:2(11Z,14Z)/18:2(9Z,12Z)) (SMP0335794, PW341529)

Organism: Mus musculus
Category: Metabolite Pathway / Metabolic
Propagated by homology from PW251976

## Summary
Cardiolipin (CL) is an important component of the inner mitochondrial membrane where it constitutes about 20% of the total lipid composition. It is essential for the optimal function of numerous enzymes that are involved in mitochondrial energy metabolism (Wikipedia). Cardiolipin biosynthesis occurs mainly in the mitochondria, but there also exists an alternative synthesis route for CDP-diacylglycerol that takes place in the endoplasmic reticulum. This second route may supplement this pathway. All membrane-localized enzymes are coloured dark green in the image. First, dihydroxyacetone phosphate (or glycerone phosphate) from glycolysis is used by the cytosolic enzyme glycerol-3-phosphate dehydrogenase [NAD(+)] to synthesize sn-glycerol 3-phosphate. Second, the mitochondrial outer membrane enzyme glycerol-3-phosphate acyltransferase esterifies an acyl-group to the sn-1 position of sn-glycerol 3-phosphate to form 1-acyl-sn-glycerol 3-phosphate (lysophosphatidic acid or LPA). Third, the enzyme 1-acyl-sn-glycerol-3-phosphate acyltransferase converts LPA into phosphatidic acid (PA or 1,2-diacyl-sn-glycerol 3-phosphate) by esterifying an acyl-group to the sn-2 position of the glycerol backbone. PA is then transferred to the inner mitochondrial membrane to continue cardiolipin synthesis. Fourth, magnesium-dependent phosphatidate cytidylyltransferase catalyzes the conversion of PA into CDP-diacylglycerol. Fifth, CDP-diacylglycerol--glycerol-3-phosphate 3-phosphatidyltransferase synthesizes phosphatidylglycerophosphate (PGP). Sixth, phosphatidylglycerophosphatase and protein-tyrosine phosphatase dephosphorylates PGP to form phosphatidylglycerol (PG). Last, cardiolipin synthase catalyzes the synthesis of cardiolipin by transferring a phosphatidyl group from a second CDP-diacylglycerol to PG. It requires a divalent metal cation cofactor.

## Reactions among these elements
1. Dihydroxyacetone phosphate + NADH => Glycerol 3-phosphate + NAD; catalysed by Glycerol-3-phosphate dehydrogenase [NAD(+)], cytoplasmic (Gpd1)
2. Eicosadienoyl-CoA + Glycerol 3-phosphate => Coenzyme A + LysoPA(20:2(11Z,14Z)/0:0); catalysed by Glycerol-3-phosphate acyltransferase (Gpam)
3. LysoPA(20:2(11Z,14Z)/0:0) + Arachidonyl-CoA => Coenzyme A + PA(20:2(11Z,14Z)/20:4(5Z,8Z,11Z,14Z)); catalysed by 1-Acyl-sn-glycerol-3-phosphate acyltransferase epsilon

## Proteins
Glycerol-3-phosphate dehydrogenase [NAD(+)], cytoplasmic (Gpd1, P13707); Glycerol-3-phosphate dehydrogenase [NAD(+)], cytoplasmic (Gpd1, Q5DTS5); 1-Acyl-sn-glycerol-3-phosphate acyltransferase epsilon (Agpat5, Q9D1E8); 1-acyl-sn-glycerol-3-phosphate acyltransferase epsilon (Agpat5, Q8CGN6); Phosphatidate cytidylyltransferase 2 (Cds2, Q99L43); Phosphatidate cytidylyltransferase 2 (Cds2, Q6NSU1); CDP-diacylglycerol--glycerol-3-phosphate 3-phosphatidyltransferase, mitochondrial (Pgs1, Q8BHF7); CDP-diacylglycerol--glycerol-3-phosphate 3-phosphatidyltransferase, mitochondrial (Pgs1, Q8R4R7); Phosphatidylglycerophosphatase and protein-tyrosine phosphatase 1 (Ptpmt1, Q66GT5); Phosphatidylglycerophosphatase and protein-tyrosine phosphatase 1 (Ptpmt1, Q9D622); Glycerol-3-phosphate acyltransferase; Cardiolipin synthase

## Genes in the diagram
Gpam, Crls1

## Metabolites
Arachidonyl-CoA; CDP-DG(20:2(11Z,14Z)/18:2(9Z,12Z)); Coenzyme A; Cytidine monophosphate; Cytidine triphosphate; Dihydroxyacetone phosphate; Eicosadienoyl-CoA; Glycerol 3-phosphate; Hydrogen Ion; LysoPA(20:2(11Z,14Z)/0:0); NAD; NADH; PA(20:2(11Z,14Z)/20:4(5Z,8Z,11Z,14Z)); PG(16:0/16:0); Phosphate; Pyrophosphate; Water

## References
PMID 3027100, PMID 3755721, PMID 3015943, PMID 1721057, PMID 16682971, PMID 16141072